One subsystem of Oribacterium sp oral taxon 078 str F0262 (ModelSEED/AGORA2_models), a genome-scale metabolic model of Oribacterium sp. oral taxon 078: 47 reactions and 31 genes.
The model file names no subsystems; reactions are grouped by the subsystem or pathway that their identifiers have in BiGG, VMH, KEGG or MetaCyc, so a group may be only a fragment of its pathway.

- apoprotein + CoA -> acyl carrier protein + H+ + adenosine 3,5-bismonophosphate(4-) in the cytoplasm. acyl-carrier protein synthase (EC 2.7.8.7), encoded by GCWU000341_RS07160. MetaNetX MNXR81542.
- ATP + Cobinamide + H+ <-> Adenosyl cobinamide + triphosphate(5-) in the cytoplasm. Cobinamide adenyltransferase (EC 2.5.1.17), no gene assigned. MetaNetX MNXR81868.
- Adenosyl cobinamide + ATP -> Adenosyl cobinamide phosphate + ADP + H+ in the cytoplasm. Adenosyl cobinamide kinase (EC 2.7.1.156), no gene assigned. MetaNetX MNXR81559.
- Adenosyl cobinamide phosphate + GTP + H+ -> Adenosine-GDP-cobinamide + Diphosphate in the cytoplasm. Adenosyl cobinamide phosphate guanyltransferase (EC 2.7.1.156), no gene assigned. MetaNetX MNXR356.
- Adenosine-GDP-cobinamide + N1-(alpha-D-ribosyl)-5,6-dimethylbenzimidazole -> Adenosylcobalamin + GMP + H+ in the cytoplasm. Adenosylcobalamin 5-phosphate synthase (EC 3.1.3.73), no gene assigned. MetaNetX MNXR81563.
- Coproporphyrinogen III + 2 H+ + O2 -> 2 CO2 + 2 H2O + Protoporphyrinogen IX in the cytoplasm. Coproporphyrinogen Oxidase (O2 Required) (EC 1.3.3.3), encoded by GCWU000341_RS00535. Rhea 18260; KEGG R03220; MetaNetX MNXR96880.
- 2 S-Adenosyl-L-methionine + Coproporphyrinogen III -> 2 CO2 + 2 5-Deoxyadenosine + 2 L-methionine + Protoporphyrinogen IX in the cytoplasm. Oxygen Independent coproporphyrinogen-III oxidase (EC 1.3.99.22), no gene assigned. MetaNetX MNXR1273.
- 5-Deoxyadenosine + H2O -> 5-deoxyribose + Adenine in the cytoplasm. 5-deoxyadenosine nuclosidase, no gene assigned.
- ATP + Dihydropteroate + L-glutamate -> ADP + 7,8-Dihydrofolate + H+ + phosphate in the cytoplasm. dihydrofolate synthase (EC 6.3.2.12), encoded by GCWU000341_RS04415 and GCWU000341_RS04415. MetaNetX MNXR32670.
- 1,4-Dihydroxy-2-naphthoate + H+ + all-trans-Octaprenyl diphosphate -> 2-Demethylmenaquinol 8 + CO2 + Diphosphate in the cytoplasm. 1,4-dihydroxy-2-naphthoate octaprenyltransferase (EC 2.5.1.74), no gene assigned. MetaNetX MNXR55224.
- 2-Demethylmenaquinol 8 + S-Adenosyl-L-methionine -> S-Adenosyl-L-homocysteine + H+ + Menaquinol 8 in the cytoplasm. S-adenosylmethione:2-demthylmenaquinole methyltransferase (menaquinone 8) (EC 2.1.1.163), no gene assigned. MetaNetX MNXR710.
- ATP + Dephospho-CoA -> ADP + CoA + H+ in the cytoplasm. Dephospho Coenzyme A Kinase (EC 2.7.1.24), encoded by GCWU000341_RS10335. Rhea 18248; KEGG R00130; MetaNetX MNXR97762.
- D-Erythrose 4-phosphate + H2O + NAD+ <-> 4-Phospho-D-erythronate + 2 H+ + NADH in the cytoplasm. Erythrose 4-phosphate dehydrogenase (EC 1.2.1.72), encoded by GCWU000341_RS07910. MetaNetX MNXR1822.
- ATP + L-glutamate + tRNA (Glu) -> AMP + L-Glutamyl-tRNA(Glu) + Diphosphate in the cytoplasm. Glutamyl-tRNA synthetase (EC 6.1.1.17), encoded by GCWU000341_RS03240. MetaNetX MNXR48752.
- ATP + GTP -> AMP + Guanosine 3-diphosphate 5-triphosphate + H+ in the cytoplasm. GTP diphosphokinase (EC 2.7.6.5), encoded by GCWU000341_RS03980. MetaNetX MNXR69192.
- H2O + Isochorismate -> 2,3-Dihydro-2,3-dihydroxybenzoate + Pyruvate in the cytoplasm. isochorismatase (EC 3.3.2.1), encoded by GCWU000341_RS12360. MetaNetX MNXR74013.
- Glyceraldehyde 3-phosphate + H+ + Pyruvate -> CO2 + 1-deoxy-D-xylulose 5-phosphate in the cytoplasm. 1-deoxy-D-xylulose 5-phosphate synthase (EC 4.1.3.37), encoded by GCWU000341_RS08385 or GCWU000341_RS09155. MetaNetX MNXR55306.
- ATP + L-cysteine + 1-deoxy-D-xylulose 5-phosphate + L-tyrosine -> 4-Hydroxy-benzyl alcohol + 4-Methyl-5-(2-phosphoethyl)-thiazole + L-alanine + AMP + CO2 + H2O + H+ + Diphosphate in the cytoplasm. thiazole phosphate synthesis, encoded by unknown genes and GCWU000341_RS02700 and unknown gene and (GCWU000341_RS05270 or GCWU000341_RS01990 or GCWU000341_RS00575 or GCWU000341_RS03520 or GCWU000341_RS00715). MetaNetX MNXR69971.
- 2-C-methyl-D-erythritol 4-phosphate + CTP + H+ -> 4-(cytidine 5-diphospho)-2-C-methyl-D-erythritol + Diphosphate in the cytoplasm. 2-C-methyl-D-erythritol 4-phosphate cytidylyltransferase (EC 2.7.7.60), encoded by GCWU000341_RS04865. MetaNetX MNXR69431.
- 4-(cytidine 5-diphospho)-2-C-methyl-D-erythritol + ATP -> 2-phospho-4-(cytidine 5-diphospho)-2-C-methyl-D-erythritol + ADP + H+ in the cytoplasm. 4-(cytidine 5-diphospho)-2-C-methyl-D-erythritol kinase (EC 2.7.1.148), encoded by GCWU000341_RS00655. MetaNetX MNXR1102.
- 2-phospho-4-(cytidine 5-diphospho)-2-C-methyl-D-erythritol -> 2-C-methyl-D-erythritol 2,4-cyclodiphosphate + CMP in the cytoplasm. 2-C-methyl-D-erythritol 2,4-cyclodiphosphate synthase (EC 4.6.1.12), encoded by GCWU000341_RS06290. MetaNetX MNXR3474.
- 2-C-methyl-D-erythritol 2,4-cyclodiphosphate + NADH -> 1-hydroxy-2-methyl-2-(E)-butenyl 4-diphosphate + H2O + NAD+ in the cytoplasm. 2C-methyl-D-erythritol 2,4 cyclodiphosphate dehydratase (EC 1.17.7.1), encoded by GCWU000341_RS05160. MetaNetX MNXR55700.
- 1-hydroxy-2-methyl-2-(E)-butenyl 4-diphosphate + H+ + NADH -> Dimethylallyl diphosphate + H2O + NAD+ in the cytoplasm. 1-hydroxy-2-methyl-2-(E)-butenyl 4-diphosphate reductase (dmpp) (EC 1.17.1.2), encoded by GCWU000341_RS10590. MetaNetX MNXR68731.
- Dimethylallyl diphosphate + Isopentenyl diphosphate -> Geranyl diphosphate + Diphosphate in the cytoplasm. Dimethylallyltranstransferase (EC 2.5.1.1), encoded by GCWU000341_RS08390 and unknown genes. Rhea 22411; KEGG R01658; MetaNetX MNXR97512.
- Geranyl diphosphate + Isopentenyl diphosphate -> Farnesyl diphosphate + Diphosphate in the cytoplasm. Geranyltranstransferase (EC 2.5.1.10), encoded by unknown genes and GCWU000341_RS08390 and unknown gene. Rhea 19364; KEGG R02003; MetaNetX MNXR99634.
- Farnesyl diphosphate + 8 Isopentenyl diphosphate -> 8 Diphosphate + Undecaprenyl diphosphate in the cytoplasm. Undecaprenyl diphosphate synthase (EC 2.5.1.31), encoded by GCWU000341_RS05180. MetaNetX MNXR55990.
- Isopentenyl diphosphate <-> Dimethylallyl diphosphate in the cytoplasm. Isopentenyl-Diphosphate D-Isomerase (EC 5.3.3.2), encoded by GCWU000341_RS05275. Rhea 23287; KEGG R01123; MetaNetX MNXR100796.
- 1-hydroxy-2-methyl-2-(E)-butenyl 4-diphosphate + H+ + NADH -> H2O + Isopentenyl diphosphate + NAD+ in the cytoplasm. 1-hydroxy-2-methyl-2-(E)-butenyl 4-diphosphate reductase (ipdp) (EC 1.17.1.2), encoded by GCWU000341_RS10590. MetaNetX MNXR55660.
- ATP + NAD+ -> ADP + H+ + NADP+ in the cytoplasm. NAD Kinase (EC 2.7.1.23), encoded by GCWU000341_RS08375. Rhea 18632; KEGG R00104; MetaNetX MNXR101882.
- ATP + Deamino-NAD+ + Ammonium -> AMP + H+ + NAD+ + Diphosphate in the cytoplasm. NAD synthase (nh3) (EC 6.3.1.5, 6.3.5.1), encoded by GCWU000341_RS04495. Rhea 21191; KEGG R00189; MetaNetX MNXR101897.
- H2O + Nicotinamide -> Nicotinate + Ammonium in the cytoplasm. nicotinamidase (EC 3.5.1.19), encoded by GCWU000341_RS00735. MetaNetX MNXR83458.
- 5,6-Dimethylbenzimidazole + Nicotinate D-ribonucleotide -> N1-(5-Phospho-alpha-D-ribosyl)-5,6-dimethylbenzimidazole + H+ + Nicotinate in the cytoplasm. Nicotinate-nucleotide dimethylbenzimidazole phosphoribosyltransferase (EC 2.4.2.21), no gene assigned. MetaNetX MNXR3837.
- N1-(5-Phospho-alpha-D-ribosyl)-5,6-dimethylbenzimidazole + H2O -> phosphate + N1-(alpha-D-ribosyl)-5,6-dimethylbenzimidazole in the cytoplasm. alpha-ribazole 5-phosphate phosphatase (EC 3.1.3.-), no gene assigned. MetaNetX MNXR4671.
- L-glutamate + 2-Oxo-3-hydroxy-4-phosphobutanoate <-> 2-Oxoglutarate + O-Phospho-4-hydroxy-L-threonine in the cytoplasm. O-Phospho-4-hydroxy-L-threonine:2-oxoglutarate aminotransferase (EC 2.6.1.52), encoded by GCWU000341_RS05150. MetaNetX MNXR32039.
- H2O + O-Phospho-4-hydroxy-L-threonine -> 4-Hydroxy-L-threonine + phosphate in the cytoplasm. 4-Hydroxy-L-threonine synthase (EC 4.2.3.1), encoded by GCWU000341_RS07970. MetaNetX MNXR239.
- 2-Octaprenyl-6-methoxyphenol + 2 ATP + 3 H2O + NAD+ -> 2-Octaprenyl-6-methoxy-1,4-benzoquinol + 2 ADP + 3 H+ + NADH + 2 phosphate in the cytoplasm. 2-octaprenyl-6-methoxyphenol hydroxylase (anaerobic) (EC 1.14.13.-), no gene assigned.
- 2-Octaprenyl-6-methoxy-1,4-benzoquinol + S-Adenosyl-L-methionine -> 2-Octaprenyl-3-methyl-6-methoxy- 1,4-benzoquinol + S-Adenosyl-L-homocysteine + H+ in the cytoplasm. 2-Octaprenyl-6-methoxy-benzoquinol methylase (EC 2.1.1.201), no gene assigned. MetaNetX MNXR69584.
- 2-Octaprenyl-3-methyl-6-methoxy- 1,4-benzoquinol + 2 ATP + 3 H2O + NAD+ -> 2-Octaprenyl-3-methyl-5-hydroxy-6-methoxy-1,4-benzoquinol + 2 ADP + 3 H+ + NADH + 2 phosphate in the cytoplasm. 2-Octaprenyl-3-methyl-6-methoxy-1,4-benzoquinol hydroxylase (anaerobic) (EC 1.14.13.-), no gene assigned. MetaNetX MNXR69587.
- 2-Octaprenyl-3-methyl-5-hydroxy-6-methoxy-1,4-benzoquinol + S-Adenosyl-L-methionine -> S-Adenosyl-L-homocysteine + H+ + Ubiquinol-8 in the cytoplasm. 3-Dimethylubiquinonol 3-methyltransferase (EC 2.1.1.64), no gene assigned. MetaNetX MNXR1632.
- 2-Octaprenylphenol + 2 ATP + 3 H2O + NAD+ -> 2-Octaprenyl-6-hydroxyphenol + 2 ADP + 3 H+ + NADH + 2 phosphate in the cytoplasm. 2-Octaprenylphenol hydroxylase (anaerobic), no gene assigned. MetaNetX MNXR3981.
- ATP + (R)-Pantothenate -> D-4-Phosphopantothenate + ADP + H+ in the cytoplasm. Pantothenate Kinase (EC 2.7.1.33), encoded by GCWU000341_RS08925. Rhea 16376; KEGG R03018; MetaNetX MNXR103050.
- N-((R)-4-Phosphopantothenoyl)-L-cysteine + H+ -> CO2 + Pantetheine 4-phosphate in the cytoplasm. Phosphopantothenoylcysteine Decarboxylase (EC 4.1.1.36), no gene assigned. Rhea 16796; KEGG R03269; MetaNetX MNXR103098.
- ATP + Pyridoxamine -> ADP + H+ + Pyridoxamine 5-phosphate in the cytoplasm. Pyridoxamine Kinase (EC 2.7.1.35), encoded by GCWU000341_RS12545. Rhea 25107; KEGG R02493; MetaNetX MNXR103357.
- ATP + Pyridoxal -> ADP + H+ + Pyridoxal 5-phosphate in the cytoplasm. Pyridoxal Kinase (EC 2.7.1.35), encoded by GCWU000341_RS12545. Rhea 10227; KEGG R00174; MetaNetX MNXR103361.
- ATP + Pyridoxine -> ADP + H+ + Pyridoxine 5-phosphate in the cytoplasm. Pyridoxine Kinase (EC 2.7.1.35), encoded by GCWU000341_RS12545. Rhea 25111; KEGG R01909; MetaNetX MNXR103362.
- ATP + Riboflavin -> ADP + FMN + H+ in the cytoplasm. Riboflavin Kinase (EC 2.7.1.26), no gene assigned. KEGG R00549; MetaNetX MNXR103429.
- ATP + FMN + H+ -> FAD + Diphosphate in the cytoplasm. FMN Adenylyltransferase (EC 2.7.7.2), no gene assigned. Rhea 17240; KEGG R00161; MetaNetX MNXR95501.

Genes: GCWU000341_RS07970, GCWU000341_RS07160, GCWU000341_RS00655, GCWU000341_RS00535, GCWU000341_RS04415, GCWU000341_RS08390, GCWU000341_RS10590, GCWU000341_RS10335, GCWU000341_RS08385, GCWU000341_RS09155, GCWU000341_RS07910, GCWU000341_RS03240, GCWU000341_RS03980, GCWU000341_RS12360, GCWU000341_RS05275, GCWU000341_RS05160, GCWU000341_RS06290, GCWU000341_RS04865, GCWU000341_RS08375, GCWU000341_RS04495, GCWU000341_RS00735, GCWU000341_RS05150, GCWU000341_RS08925, GCWU000341_RS12545, GCWU000341_RS02700, GCWU000341_RS05270, GCWU000341_RS01990, GCWU000341_RS00575, GCWU000341_RS03520, GCWU000341_RS00715, GCWU000341_RS05180

Subsystem: Cofactor and Prosthetic Group Biosynthesis